# Biosynthesis of various plant secondary metabolites - Shewanella baltica OS223
KEGG pathway sbp00999
Organism: Shewanella baltica OS223 (Prokaryotes > Bacteria > other Gammaproteobacteria > Shewanella)
Derived from the reference map by orthology, which does not show that the pathway is active here.
Class: Metabolism > Biosynthesis of other secondary metabolites

[Reactions]
  L-Methionine => S-Adenosyl-L-methionine. Orthophosphate + Diphosphate + S-Adenosyl-L-methionine <=> ATP + L-Methionine + H2O (R00177, EC 2.5.1.6). Catalysed by S-adenosylmethionine synthetase: Sbal223_3466, Sbal223_0462.
  cis-beta-D-Glucosyl-2-hydroxycinnamate => cis-2-Hydroxycinnamate. cis-beta-D-Glucosyl-2-hydroxycinnamate + H2O <=> cis-2-Hydroxycinnamate + D-Glucose (R04998, EC 3.2.1.21). Catalysed by beta-glucosidase: Sbal223_3172; beta-glucosidase: Sbal223_3174.
  3-Dehydroshikimate => 3,5-Dehydroshikimate. 3-Dehydroshikimate + NADP+ <=> 3,5-Dehydroshikimate + NADPH + H+ (R12885, EC 1.1.1.25). Catalysed by shikimate dehydrogenase: Sbal223_0039.
